One subsystem of ecModel (SysBioChalmers/EnzymeConstrained_humanModels), a genome-scale metabolic model of Homo sapiens: 116 reactions and 20 genes.

1. (arm)
   folate + NADPH -> pmet_HMR_4656  (mitochondria)
   Genes: DHFR2 or DHFR

2. (No1)
   5.4466e-06 prot_Q86XF0 [extracellular] + pmet_HMR_4656 [mitochondria] -> dihydrofolate [mitochondria] + NADP+ [mitochondria]
   Genes: DHFR2

3. (arm)
   dihydrofolate + H+ + NADPH -> pmet_HMR_4335  (mitochondria)
   Genes: DHFR2 or DHFR

4. (No1)
   5.4466e-06 prot_Q86XF0 [extracellular] + pmet_HMR_4335 [mitochondria] -> NADP+ [mitochondria] + THF [mitochondria]
   Genes: DHFR2

5. (No1)
   glycine [mitochondria] + NAD+ [mitochondria] + THF [mitochondria] + 4.8393e-07 prot_P09622 [extracellular] + 4.8393e-07 prot_P23378 [extracellular] + 4.8393e-07 prot_P23434 [extracellular] + 4.8393e-07 prot_P48728 [extracellular] -> 5,10-methylene-THF [mitochondria] + CO2 [mitochondria] + H+ [mitochondria] + NADH [mitochondria] + NH3 [mitochondria]
   Genes: DLD and GCSH and AMT and GLDC

6. (reversible) (arm)
   5,10-methylene-THF + NAD+ -> pmet_HMR_4440_REV  (mitochondria)
   Genes: MTHFD2 or PRPF31 or MTHFD2L

7. (reversible) (No1)
   2.073e-06 prot_P13995 [extracellular] + pmet_HMR_4440_REV [mitochondria] -> 5,10-methenyl-THF [mitochondria] + NADH [mitochondria]
   Genes: MTHFD2

8. (arm)
   5,10-methenyl-THF + NADH -> pmet_HMR_4440  (mitochondria)
   Genes: MTHFD2 or PRPF31 or MTHFD2L

9. (No1)
   2.073e-06 prot_P13995 [extracellular] + pmet_HMR_4440 [mitochondria] -> 5,10-methylene-THF [mitochondria] + NAD+ [mitochondria]
   Genes: MTHFD2

10. (reversible) (arm)
   5,10-methylene-THF + NADP+ -> pmet_HMR_4444_REV  (mitochondria)
   Genes: MTHFD2 or MTHFD1 or MTHFD1L

11. (reversible) (No1)
   2.073e-06 prot_P13995 [extracellular] + pmet_HMR_4444_REV [mitochondria] -> 5,10-methenyl-THF [mitochondria] + NADPH [mitochondria]
   Genes: MTHFD2

12. (arm)
   5,10-methenyl-THF + NADPH -> pmet_HMR_4444  (mitochondria)
   Genes: MTHFD2 or MTHFD1 or MTHFD1L

13. (No1)
   2.073e-06 prot_P13995 [extracellular] + pmet_HMR_4444 [mitochondria] -> 5,10-methylene-THF [mitochondria] + NADP+ [mitochondria]
   Genes: MTHFD2

14. (No2)
   2.073e-06 prot_P11586 [extracellular] + pmet_HMR_4444 [mitochondria] -> 5,10-methylene-THF [mitochondria] + NADP+ [mitochondria]
   Genes: MTHFD1

15. (No3)
   1.7361e-05 prot_Q6UB35 [extracellular] + pmet_HMR_4444 [mitochondria] -> 5,10-methylene-THF [mitochondria] + NADP+ [mitochondria]
   Genes: MTHFD1L

16. (No1)
   5,10-methenyl-THF [mitochondria] + H2O [mitochondria] + 3.0899e-07 prot_P09622 [extracellular] + 3.0899e-07 prot_P23378 [extracellular] + 3.0899e-07 prot_P23434 [extracellular] + 3.0899e-07 prot_P48728 [extracellular] -> 5-formyl-THF [mitochondria] + H+ [mitochondria]
   Genes: DLD and GCSH and AMT and GLDC

17. (No1)
   5-formyl-THF [mitochondria] + ATP [mitochondria] + 0.00027778 prot_P49914 [extracellular] -> 5,10-methenyl-THF [mitochondria] + ADP [mitochondria] + Pi [mitochondria]
   Genes: MTHFS

18. (reversible) (arm)
   5,10-methenyl-THF + H2O -> pmet_HMR_4505_REV  (mitochondria)
   Genes: MTHFD2 or MTHFD1L or MTHFD2L

19. (reversible) (No1)
   2.073e-06 prot_P13995 [extracellular] + pmet_HMR_4505_REV [mitochondria] -> 10-formyl-THF [mitochondria] + H+ [mitochondria]
   Genes: MTHFD2

20. (arm)
   10-formyl-THF + H+ -> pmet_HMR_4505  (mitochondria)
   Genes: MTHFD2 or MTHFD1L or MTHFD2L

21. (No1)
   2.073e-06 prot_P13995 [extracellular] + pmet_HMR_4505 [mitochondria] -> 5,10-methenyl-THF [mitochondria] + H2O [mitochondria]
   Genes: MTHFD2

22. (No2)
   1.7361e-05 prot_Q6UB35 [extracellular] + pmet_HMR_4505 [mitochondria] -> 5,10-methenyl-THF [mitochondria] + H2O [mitochondria]
   Genes: MTHFD1L

23. (No3)
   2.073e-06 prot_Q9H903 [extracellular] + pmet_HMR_4505 [mitochondria] -> 5,10-methenyl-THF [mitochondria] + H2O [mitochondria]
   Genes: MTHFD2L

24. (No1)
   10-formyl-THF [mitochondria] + 4 ATP [mitochondria] + 4 glutamate [mitochondria] + 0.00023742 prot_Q05932 [extracellular] -> 10-formyl-THF-glu(5) [mitochondria] + 4 ADP [mitochondria] + 4 H+ [mitochondria] + 4 Pi [mitochondria]
   Genes: FPGS

25. (No1)
   10-formyl-THF-glu(5) [mitochondria] + ATP [mitochondria] + glutamate [mitochondria] + 0.00023742 prot_Q05932 [extracellular] -> 10-formyl-THF-glu(6) [mitochondria] + ADP [mitochondria] + H+ [mitochondria] + Pi [mitochondria]
   Genes: FPGS

26. (No1)
   10-formyl-THF-glu(6) [mitochondria] + ATP [mitochondria] + glutamate [mitochondria] + 0.00023742 prot_Q05932 [extracellular] -> 10-formyl-THF-glu(7) [mitochondria] + ADP [mitochondria] + H+ [mitochondria] + Pi [mitochondria]
   Genes: FPGS

27. (reversible) (No2)
   1.7361e-05 prot_Q6UB35 [extracellular] + pmet_HMR_4505_REV [mitochondria] -> 10-formyl-THF [mitochondria] + H+ [mitochondria]
   Genes: MTHFD1L

28. (reversible) (No3)
   2.073e-06 prot_Q9H903 [extracellular] + pmet_HMR_4505_REV [mitochondria] -> 10-formyl-THF [mitochondria] + H+ [mitochondria]
   Genes: MTHFD2L

29. (reversible) (No2)
   2.7778e-05 prot_P11586 [extracellular] + pmet_HMR_4444_REV [mitochondria] -> 5,10-methenyl-THF [mitochondria] + NADPH [mitochondria]
   Genes: MTHFD1

30. (reversible) (No3)
   1.7361e-05 prot_Q6UB35 [extracellular] + pmet_HMR_4444_REV [mitochondria] -> 5,10-methenyl-THF [mitochondria] + NADPH [mitochondria]
   Genes: MTHFD1L

31. (No2)
   pmet_HMR_4440 [mitochondria] + 2.073e-06 prot_Q8WWY3 [extracellular] -> 5,10-methylene-THF [mitochondria] + NAD+ [mitochondria]
   Genes: PRPF31

32. (No3)
   2.073e-06 prot_Q9H903 [extracellular] + pmet_HMR_4440 [mitochondria] -> 5,10-methylene-THF [mitochondria] + NAD+ [mitochondria]
   Genes: MTHFD2L

33. (reversible) (No2)
   2.073e-06 prot_Q8WWY3 [extracellular] + pmet_HMR_4440_REV [mitochondria] -> 5,10-methenyl-THF [mitochondria] + NADH [mitochondria]
   Genes: PRPF31

34. (reversible) (No3)
   2.073e-06 prot_Q9H903 [extracellular] + pmet_HMR_4440_REV [mitochondria] -> 5,10-methenyl-THF [mitochondria] + NADH [mitochondria]
   Genes: MTHFD2L

35. (arm)
   ATP + formate + THF -> pmet_HMR_4340  (mitochondria)
   Genes: MTHFD2 or MTHFD1L or MTHFD2L

36. (No1)
   pmet_HMR_4340 [mitochondria] + 2.073e-06 prot_P13995 [extracellular] -> 10-formyl-THF [mitochondria] + ADP [mitochondria] + Pi [mitochondria]
   Genes: MTHFD2

37. (No2)
   pmet_HMR_4340 [mitochondria] + 4.5687e-05 prot_Q6UB35 [extracellular] -> 10-formyl-THF [mitochondria] + ADP [mitochondria] + Pi [mitochondria]
   Genes: MTHFD1L

38. (No3)
   pmet_HMR_4340 [mitochondria] + 2.073e-06 prot_Q9H903 [extracellular] -> 10-formyl-THF [mitochondria] + ADP [mitochondria] + Pi [mitochondria]
   Genes: MTHFD2L

39. (No1)
   4 ATP [mitochondria] + 4 glutamate [mitochondria] + THF [mitochondria] + 0.00023742 prot_Q05932 [extracellular] -> 4 ADP [mitochondria] + 4 H+ [mitochondria] + pentaglutamyl-folate(THF) [mitochondria] + 4 Pi [mitochondria]
   Genes: FPGS

40. (No1)
   ATP [mitochondria] + glutamate [mitochondria] + pentaglutamyl-folate(THF) [mitochondria] + 0.00023742 prot_Q05932 [extracellular] -> ADP [mitochondria] + H+ [mitochondria] + hexaglutamyl-folate(THF) [mitochondria] + Pi [mitochondria]
   Genes: FPGS

41. (No1)
   ATP [mitochondria] + glutamate [mitochondria] + hexaglutamyl-folate(THF) [mitochondria] + 0.00023742 prot_Q05932 [extracellular] -> ADP [mitochondria] + H+ [mitochondria] + heptaglutamyl-folate(THF) [mitochondria] + Pi [mitochondria]
   Genes: FPGS

42. (reversible) (arm)
   NADP+ + THF -> pmet_HMR_4335_REV  (mitochondria)
   Genes: DHFR2 or DHFR

43. (reversible) (No1)
   5.4466e-06 prot_Q86XF0 [extracellular] + pmet_HMR_4335_REV [mitochondria] -> dihydrofolate [mitochondria] + H+ [mitochondria] + NADPH [mitochondria]
   Genes: DHFR2

44. (No1)
   4 ATP [mitochondria] + dihydrofolate [mitochondria] + 4 glutamate [mitochondria] + 0.00023742 prot_Q05932 [extracellular] -> 4 ADP [mitochondria] + 4 H+ [mitochondria] + pentaglutamyl-folate(DHF) [mitochondria] + 4 Pi [mitochondria]
   Genes: FPGS

45. (No1)
   ATP [mitochondria] + glutamate [mitochondria] + pentaglutamyl-folate(DHF) [mitochondria] + 0.00023742 prot_Q05932 [extracellular] -> ADP [mitochondria] + H+ [mitochondria] + hexaglutamyl-folate(DHF) [mitochondria] + Pi [mitochondria]
   Genes: FPGS

46. (No1)
   ATP [mitochondria] + glutamate [mitochondria] + hexaglutamyl-folate(DHF) [mitochondria] + 0.00023742 prot_Q05932 [extracellular] -> ADP [mitochondria] + H+ [mitochondria] + heptaglutamyl-folate(DHF) [mitochondria] + Pi [mitochondria]
   Genes: FPGS

47. (reversible) (No2)
   5.4466e-06 prot_P00374 [extracellular] + pmet_HMR_4335_REV [mitochondria] -> dihydrofolate [mitochondria] + H+ [mitochondria] + NADPH [mitochondria]
   Genes: DHFR

48. (No2)
   5.4466e-06 prot_P00374 [extracellular] + pmet_HMR_4335 [mitochondria] -> NADP+ [mitochondria] + THF [mitochondria]
   Genes: DHFR

49. (No2)
   5.4466e-06 prot_P00374 [extracellular] + pmet_HMR_4656 [mitochondria] -> dihydrofolate [mitochondria] + NADP+ [mitochondria]
   Genes: DHFR

50. (No1)
   GTP [cytosol] + H2O [cytosol] + 0.39683 prot_Q9NZB8 [extracellular] -> cPMP [cytosol] + PPi [cytosol]
   Genes: MOCS1

51. (No1)
   cPMP [cytosol] + 2 PAPS [cytosol] + 1.213e-06 prot_O96007 [extracellular] -> molybdopterin [cytosol] + 2 PAP [cytosol]
   Genes: MOCS2

52. (No1)
   ATP [cytosol] + H+ [cytosol] + molybdopterin [cytosol] + 0.23148 prot_Q9NQX3 [extracellular] -> adenylated molybdopterin [cytosol] + PPi [cytosol]
   Genes: GPHN

53. (No1)
   10-formyl-THF-glu(7) + H2O + 5.763e-06 prot_Q92820 -> 10-formyl-THF-glu(6) + glutamate  (extracellular)
   Genes: GGH

54. (No1)
   10-formyl-THF-glu(6) + H2O + 5.763e-06 prot_Q92820 -> 10-formyl-THF-glu(5) + glutamate  (extracellular)
   Genes: GGH

55. (No1)
   10-formyl-THF-glu(5) + 4 H2O + 5.763e-06 prot_Q92820 -> 10-formyl-THF + 4 glutamate  (extracellular)
   Genes: GGH

56. (No1)
   10-formyl-THF-glu(7) [lysosome] + H2O [lysosome] + 5.763e-06 prot_Q92820 [extracellular] -> 10-formyl-THF-glu(6) [lysosome] + glutamate [lysosome]
   Genes: GGH

57. (No1)
   10-formyl-THF-glu(6) [lysosome] + H2O [lysosome] + 5.763e-06 prot_Q92820 [extracellular] -> 10-formyl-THF-glu(5) [lysosome] + glutamate [lysosome]
   Genes: GGH

58. (No1)
   10-formyl-THF-glu(5) [lysosome] + 4 H2O [lysosome] + 5.763e-06 prot_Q92820 [extracellular] -> 10-formyl-THF [lysosome] + 4 glutamate [lysosome]
   Genes: GGH

59. (No1)
   H2O + heptaglutamyl-folate(DHF) + 5.763e-06 prot_Q92820 -> glutamate + hexaglutamyl-folate(DHF)  (extracellular)
   Genes: GGH

60. (No1)
   H2O + hexaglutamyl-folate(DHF) + 5.763e-06 prot_Q92820 -> glutamate + pentaglutamyl-folate(DHF)  (extracellular)
   Genes: GGH

61. (No1)
   4 H2O + pentaglutamyl-folate(DHF) + 5.763e-06 prot_Q92820 -> dihydrofolate + 4 glutamate  (extracellular)
   Genes: GGH

62. (No1)
   H2O [lysosome] + heptaglutamyl-folate(DHF) [lysosome] + 5.763e-06 prot_Q92820 [extracellular] -> glutamate [lysosome] + hexaglutamyl-folate(DHF) [lysosome]
   Genes: GGH

63. (No1)
   H2O [lysosome] + hexaglutamyl-folate(DHF) [lysosome] + 5.763e-06 prot_Q92820 [extracellular] -> glutamate [lysosome] + pentaglutamyl-folate(DHF) [lysosome]
   Genes: GGH

64. (No1)
   4 H2O [lysosome] + pentaglutamyl-folate(DHF) [lysosome] + 5.763e-06 prot_Q92820 [extracellular] -> dihydrofolate [lysosome] + 4 glutamate [lysosome]
   Genes: GGH

65. (No1)
   H2O + heptaglutamyl-folate(THF) + 5.763e-06 prot_Q92820 -> glutamate + hexaglutamyl-folate(THF)  (extracellular)
   Genes: GGH

66. (No1)
   H2O + hexaglutamyl-folate(THF) + 5.763e-06 prot_Q92820 -> glutamate + pentaglutamyl-folate(THF)  (extracellular)
   Genes: GGH

67. (No1)
   4 H2O + pentaglutamyl-folate(THF) + 5.763e-06 prot_Q92820 -> 4 glutamate + THF  (extracellular)
   Genes: GGH

68. (No1)
   H2O [lysosome] + heptaglutamyl-folate(THF) [lysosome] + 5.763e-06 prot_Q92820 [extracellular] -> glutamate [lysosome] + hexaglutamyl-folate(THF) [lysosome]
   Genes: GGH

69. (No1)
   H2O [lysosome] + hexaglutamyl-folate(THF) [lysosome] + 5.763e-06 prot_Q92820 [extracellular] -> glutamate [lysosome] + pentaglutamyl-folate(THF) [lysosome]
   Genes: GGH

70. (No1)
   4 H2O [lysosome] + pentaglutamyl-folate(THF) [lysosome] + 5.763e-06 prot_Q92820 [extracellular] -> 4 glutamate [lysosome] + THF [lysosome]
   Genes: GGH

71. (No1)
   5-formyl-THF [cytosol] + ATP [cytosol] + 0.00027778 prot_P49914 [extracellular] -> 5,10-methenyl-THF [cytosol] + ADP [cytosol] + Pi [cytosol]
   Genes: MTHFS

72. (No1)
   5,10-methenyl-THF [cytosol] + NADPH [cytosol] + 2.073e-06 prot_P11586 [extracellular] -> 5,10-methylene-THF [cytosol] + NADP+ [cytosol]
   Genes: MTHFD1

73. (No1)
   5,10-methylene-THF [cytosol] + 2 H+ [cytosol] + NADPH [cytosol] + 1.7361e-06 prot_P42898 [extracellular] -> 5-methyl-THF [cytosol] + NADP+ [cytosol]
   Genes: MTHFR

74. (No1)
   5,10-methylene-THF [cytosol] + 2 H+ [cytosol] + NADH [cytosol] + 1.7361e-06 prot_P42898 [extracellular] -> 5-methyl-THF [cytosol] + NAD+ [cytosol]
   Genes: MTHFR

75. (reversible) (No1)
   5,10-methylene-THF [cytosol] + NADP+ [cytosol] + 2.7778e-05 prot_P11586 [extracellular] -> 5,10-methenyl-THF [cytosol] + NADPH [cytosol]
   Genes: MTHFD1

76. (No1)
   5,10-methenyl-THF [cytosol] + NADH [cytosol] + 2.073e-06 prot_P11586 [extracellular] -> 5,10-methylene-THF [cytosol] + NAD+ [cytosol]
   Genes: MTHFD1

77. (reversible) (No1)
   5,10-methylene-THF [cytosol] + NAD+ [cytosol] + 2.0425e-06 prot_P11586 [extracellular] -> 5,10-methenyl-THF [cytosol] + NADH [cytosol]
   Genes: MTHFD1

78. (reversible) (No1)
   5,10-methenyl-THF [cytosol] + H2O [cytosol] + 2.073e-06 prot_P11586 [extracellular] -> 10-formyl-THF [cytosol] + H+ [cytosol]
   Genes: MTHFD1

79. (No1)
   10-formyl-THF [cytosol] + H+ [cytosol] + 2.073e-06 prot_P11586 [extracellular] -> 5,10-methenyl-THF [cytosol] + H2O [cytosol]
   Genes: MTHFD1

80. (No1)
   10-formyl-THF [cytosol] + 4 ATP [cytosol] + 4 glutamate [cytosol] + 0.00023742 prot_Q05932 [extracellular] -> 10-formyl-THF-glu(5) [cytosol] + 4 ADP [cytosol] + 4 H+ [cytosol] + 4 Pi [cytosol]
   Genes: FPGS

81. (No1)
   10-formyl-THF-glu(5) [cytosol] + ATP [cytosol] + glutamate [cytosol] + 0.00023742 prot_Q05932 [extracellular] -> 10-formyl-THF-glu(6) [cytosol] + ADP [cytosol] + H+ [cytosol] + Pi [cytosol]
   Genes: FPGS

82. (No1)
   10-formyl-THF-glu(6) [cytosol] + ATP [cytosol] + glutamate [cytosol] + 0.00023742 prot_Q05932 [extracellular] -> 10-formyl-THF-glu(7) [cytosol] + ADP [cytosol] + H+ [cytosol] + Pi [cytosol]
   Genes: FPGS

83. (No1)
   formate [cytosol] + NAD+ [cytosol] + 0.00027778 prot_Q3SY69 [extracellular] -> CO2 [cytosol] + NADH [cytosol]
   Genes: ALDH1L2

84. (No1)
   dihydrobiopterin [cytosol] + H+ [cytosol] + NADH [cytosol] + 9.9206e-07 prot_P09417 [extracellular] -> NAD+ [cytosol] + tetrahydrobiopterin [cytosol]
   Genes: QDPR

85. (reversible) (No1)
   NAD+ [cytosol] + tetrahydrobiopterin [cytosol] + 1.3889e-06 prot_P09417 [extracellular] -> dihydrobiopterin [cytosol] + H+ [cytosol] + NADH [cytosol]
   Genes: QDPR

86. (arm)
   dihydrofolate + H+ + NADH -> pmet_HMR_4332  (cytosol)
   Genes: DHFR2 or DHFR

87. (No1)
   pmet_HMR_4332 [cytosol] + 5.4466e-06 prot_Q86XF0 [extracellular] -> NAD+ [cytosol] + THF [cytosol]
   Genes: DHFR2

88. (No1)
   ATP [cytosol] + formate [cytosol] + THF [cytosol] + 4.5687e-05 prot_P11586 [extracellular] -> 10-formyl-THF [cytosol] + ADP [cytosol] + Pi [cytosol]
   Genes: MTHFD1

89. (No1)
   4 ATP [cytosol] + 4 glutamate [cytosol] + THF [cytosol] + 0.00023742 prot_Q05932 [extracellular] -> 4 ADP [cytosol] + 4 H+ [cytosol] + pentaglutamyl-folate(THF) [cytosol] + 4 Pi [cytosol]
   Genes: FPGS

90. (No1)
   ATP [cytosol] + glutamate [cytosol] + pentaglutamyl-folate(THF) [cytosol] + 0.00023742 prot_Q05932 [extracellular] -> ADP [cytosol] + H+ [cytosol] + hexaglutamyl-folate(THF) [cytosol] + Pi [cytosol]
   Genes: FPGS

91. (No1)
   ATP [cytosol] + glutamate [cytosol] + hexaglutamyl-folate(THF) [cytosol] + 0.00023742 prot_Q05932 [extracellular] -> ADP [cytosol] + H+ [cytosol] + heptaglutamyl-folate(THF) [cytosol] + Pi [cytosol]
   Genes: FPGS

92. (reversible) (arm)
   NAD+ + THF -> pmet_HMR_4332_REV  (cytosol)
   Genes: DHFR2 or DHFR

93. (reversible) (No1)
   5.4466e-06 prot_Q86XF0 [extracellular] + pmet_HMR_4332_REV [cytosol] -> dihydrofolate [cytosol] + H+ [cytosol] + NADH [cytosol]
   Genes: DHFR2

94. (arm)
   dihydrofolate + H+ + NADPH -> pmet_HMR_4333  (cytosol)
   Genes: DHFR2 or DHFR

95. (No1)
   5.4466e-06 prot_Q86XF0 [extracellular] + pmet_HMR_4333 [cytosol] -> NADP+ [cytosol] + THF [cytosol]
   Genes: DHFR2

96. (reversible) (arm)
   NADP+ + THF -> pmet_HMR_4333_REV  (cytosol)
   Genes: DHFR2 or DHFR

97. (reversible) (No1)
   5.4466e-06 prot_Q86XF0 [extracellular] + pmet_HMR_4333_REV [cytosol] -> dihydrofolate [cytosol] + H+ [cytosol] + NADPH [cytosol]
   Genes: DHFR2

98. (No1)
   4 ATP [cytosol] + dihydrofolate [cytosol] + 4 glutamate [cytosol] + 0.00023742 prot_Q05932 [extracellular] -> 4 ADP [cytosol] + 4 H+ [cytosol] + pentaglutamyl-folate(DHF) [cytosol] + 4 Pi [cytosol]
   Genes: FPGS

99. (No1)
   ATP [cytosol] + glutamate [cytosol] + pentaglutamyl-folate(DHF) [cytosol] + 0.00023742 prot_Q05932 [extracellular] -> ADP [cytosol] + H+ [cytosol] + hexaglutamyl-folate(DHF) [cytosol] + Pi [cytosol]
   Genes: FPGS

100. (No1)
   ATP [cytosol] + glutamate [cytosol] + hexaglutamyl-folate(DHF) [cytosol] + 0.00023742 prot_Q05932 [extracellular] -> ADP [cytosol] + H+ [cytosol] + heptaglutamyl-folate(DHF) [cytosol] + Pi [cytosol]
   Genes: FPGS

101. (reversible) (arm)
   dihydrofolate + NAD+ -> pmet_HMR_4654_REV  (cytosol)
   Genes: DHFR2 or DHFR

102. (reversible) (No1)
   5.4466e-06 prot_Q86XF0 [extracellular] + pmet_HMR_4654_REV [cytosol] -> folate [cytosol] + NADH [cytosol]
   Genes: DHFR2

103. (arm)
   folate + NADH -> pmet_HMR_4654  (cytosol)
   Genes: DHFR2 or DHFR

104. (No1)
   0.0002572 prot_Q86XF0 [extracellular] + pmet_HMR_4654 [cytosol] -> dihydrofolate [cytosol] + NAD+ [cytosol]
   Genes: DHFR2

105. (reversible) (arm)
   dihydrofolate + NADP+ -> pmet_HMR_4655_REV  (cytosol)
   Genes: DHFR2 or DHFR

106. (reversible) (No1)
   5.4466e-06 prot_Q86XF0 [extracellular] + pmet_HMR_4655_REV [cytosol] -> folate [cytosol] + NADPH [cytosol]
   Genes: DHFR2

107. (arm)
   folate + NADPH -> pmet_HMR_4655  (cytosol)
   Genes: DHFR2 or DHFR

108. (No1)
   5.4466e-06 prot_Q86XF0 [extracellular] + pmet_HMR_4655 [cytosol] -> dihydrofolate [cytosol] + NADP+ [cytosol]
   Genes: DHFR2

109. (No2)
   5.4466e-06 prot_P00374 [extracellular] + pmet_HMR_4655 [cytosol] -> dihydrofolate [cytosol] + NADP+ [cytosol]
   Genes: DHFR

110. (reversible) (No2)
   5.4466e-06 prot_P00374 [extracellular] + pmet_HMR_4655_REV [cytosol] -> folate [cytosol] + NADPH [cytosol]
   Genes: DHFR

111. (No2)
   0.0002572 prot_P00374 [extracellular] + pmet_HMR_4654 [cytosol] -> dihydrofolate [cytosol] + NAD+ [cytosol]
   Genes: DHFR

112. (reversible) (No2)
   5.4466e-06 prot_P00374 [extracellular] + pmet_HMR_4654_REV [cytosol] -> folate [cytosol] + NADH [cytosol]
   Genes: DHFR

113. (reversible) (No2)
   5.4466e-06 prot_P00374 [extracellular] + pmet_HMR_4333_REV [cytosol] -> dihydrofolate [cytosol] + H+ [cytosol] + NADPH [cytosol]
   Genes: DHFR

114. (No2)
   5.4466e-06 prot_P00374 [extracellular] + pmet_HMR_4333 [cytosol] -> NADP+ [cytosol] + THF [cytosol]
   Genes: DHFR

115. (reversible) (No2)
   5.4466e-06 prot_P00374 [extracellular] + pmet_HMR_4332_REV [cytosol] -> dihydrofolate [cytosol] + H+ [cytosol] + NADH [cytosol]
   Genes: DHFR

116. (No2)
   pmet_HMR_4332 [cytosol] + 5.4466e-06 prot_P00374 [extracellular] -> NAD+ [cytosol] + THF [cytosol]
   Genes: DHFR

Subsystem: Folate metabolism